# Biosynthesis of cofactors - Campylobacter showae
KEGG pathway csho01240
Organism: Campylobacter showae (Prokaryotes > Bacteria > Campylobacterota > Campylobacter)
Derived from the reference map by orthology, which does not show that the pathway is active here.
Class: Pathway map

## Heme biosynthesis, plants and bacteria, glutamate => heme (module M00121, complete in this genome)
(1) L-Glutamate => L-Glutamyl-tRNA(Glu). tRNA(Glu) + L-Glutamate + ATP <=> L-Glutamyl-tRNA(Glu) + Diphosphate + AMP (R05578, EC 6.1.1.17). Catalysed by glutamyl-tRNA synthetase: gltX1 (CSHOW_0649), gltX2 (CSHOW_1813).
(2) L-Glutamyl-tRNA(Glu) => (S)-4-Amino-5-oxopentanoate. L-Glutamyl-tRNA(Glu) + NADPH + H+ <=> (S)-4-Amino-5-oxopentanoate + tRNA(Glu) + NADP+ (R04109, EC 1.2.1.70). Catalysed by glutamyl-tRNA reductase: hemA (CSHOW_1136).
(3) (S)-4-Amino-5-oxopentanoate => 5-Aminolevulinate. 5-Aminolevulinate <=> (S)-4-Amino-5-oxopentanoate (R02272, EC 5.4.3.8). Catalysed by glutamate-1-semialdehyde 2,1-aminomutase: hemL (CSHOW_0676).
(4) 5-Aminolevulinate => Porphobilinogen. 2 5-Aminolevulinate <=> Porphobilinogen + 2 H2O (R00036, EC 4.2.1.24). Catalysed by porphobilinogen synthase: hemB (CSHOW_0488).
(5) Porphobilinogen => Hydroxymethylbilane. 4 Porphobilinogen + H2O <=> Hydroxymethylbilane + 4 Ammonia (R00084, EC 2.5.1.61). Catalysed by hydroxymethylbilane synthase: hemC (CSHOW_1133).
(6) Hydroxymethylbilane => Uroporphyrinogen III. Hydroxymethylbilane <=> Uroporphyrinogen III + H2O (R03165, EC 4.2.1.75). Catalysed by uroporphyrinogen-III synthase: hemD (CSHOW_0555).
(7) Uroporphyrinogen III => Coproporphyrinogen III. Uroporphyrinogen III <=> Coproporphyrinogen III + 4 CO2 (R03197, EC 4.1.1.37). Catalysed by uroporphyrinogen decarboxylase: hemE (CSHOW_0429).
(8) Coproporphyrinogen III => Protoporphyrinogen IX. Coproporphyrinogen III + 2 S-Adenosyl-L-methionine <=> Protoporphyrinogen IX + 2 CO2 + 2 L-Methionine + 2 5'-Deoxyadenosine (R06895, EC 1.3.98.3). Catalysed by oxygen-independent coproporphyrinogen III oxidase: hemN2 (CSHOW_0491).
(9) Protoporphyrinogen IX => Protoporphyrin. Protoporphyrinogen IX + 3 Acceptor <=> Protoporphyrin + 3 Reduced acceptor (R12605, EC 1.3.99.-). Catalysed by protoporphyrinogen IX oxidase: CSHOW_0093.
(10) Protoporphyrin => Heme. Protoporphyrin + Fe2+ <=> Heme + 2 H+ (R00310, EC 4.98.1.1). Catalysed by protoporphyrin/coproporphyrin ferrochelatase: hemH (CSHOW_0733).

## Pyrimidine ribonucleotide biosynthesis, UMP => UDP/UTP,CDP/CTP (module M00052, complete in this genome)
(1) UMP <=> UDP. ATP + UMP <=> ADP + UDP (R00158, EC 2.7.4.22). Catalysed by uridylate kinase: pyrH (CSHOW_0622).
(2) UDP <=> UTP. ATP + UDP <=> ADP + UTP (R00156, EC 2.7.4.6). Catalysed by nucleoside-diphosphate kinase: ndk (CSHOW_0292).
(3) UTP => CTP. ATP + UTP + Ammonia <=> ADP + Orthophosphate + CTP (R00571, EC 6.3.4.2). Catalysed by CTP synthase: pyrG (CSHOW_2039). Alternatively: ATP + UTP + L-Glutamine + H2O <=> ADP + Orthophosphate + CTP + L-Glutamate (R00573, EC 6.3.4.2). Catalysed by CTP synthase: pyrG.
(4) CTP <=> CDP. ATP + CDP <=> ADP + CTP (R00570, EC 2.7.4.6). Catalysed by nucleoside-diphosphate kinase: ndk.

## Coenzyme A biosynthesis, pantothenate => CoA (module M00120, complete in this genome)
(1) Pantothenate => D-4'-Phosphopantothenate. ATP + Pantothenate <=> ADP + D-4'-Phosphopantothenate (R03018, EC 2.7.1.33). Catalysed by type III pantothenate kinase: coaX (CSHOW_0525).
(2) D-4'-Phosphopantothenate => (R)-4'-Phosphopantothenoyl-L-cysteine. CTP + D-4'-Phosphopantothenate + L-Cysteine <=> CMP + Diphosphate + (R)-4'-Phosphopantothenoyl-L-cysteine (R04231, EC 6.3.2.5). Catalysed by phosphopantothenoylcysteine decarboxylase / phosphopantothenate---cysteine ligase: dfp (CSHOW_0882).
(3) (R)-4'-Phosphopantothenoyl-L-cysteine => Pantetheine 4'-phosphate. (R)-4'-Phosphopantothenoyl-L-cysteine <=> Pantetheine 4'-phosphate + CO2 (R03269, EC 4.1.1.36). Catalysed by phosphopantothenoylcysteine decarboxylase / phosphopantothenate---cysteine ligase: dfp.
(4) Pantetheine 4'-phosphate => Dephospho-CoA. ATP + Pantetheine 4'-phosphate <=> Diphosphate + Dephospho-CoA (R03035, EC 2.7.7.3). Catalysed by pantetheine-phosphate adenylyltransferase: coaD (CSHOW_1010).
(5) Dephospho-CoA => CoA. ATP + Dephospho-CoA <=> ADP + CoA (R00130, EC 2.7.1.24). Catalysed by dephospho-CoA kinase: coaE (CSHOW_0057).

## Molybdenum cofactor biosynthesis, GTP => molybdenum cofactor (module M00880, complete in this genome)
(1) GTP => (8S)-3',8-Cyclo-7,8-dihydroguanosine 5'-triphosphate. GTP + S-Adenosyl-L-methionine + Reduced acceptor <=> (8S)-3',8-Cyclo-7,8-dihydroguanosine 5'-triphosphate + 5'-Deoxyadenosine + L-Methionine + Acceptor (R09394, EC 4.1.99.22). Catalysed by GTP 3',8-cyclase: moaA (CSHOW_0223).
(2) (8S)-3',8-Cyclo-7,8-dihydroguanosine 5'-triphosphate => Precursor Z. (8S)-3',8-Cyclo-7,8-dihydroguanosine 5'-triphosphate + H2O <=> Precursor Z + Diphosphate (R11372, EC 4.6.1.17). Catalysed by cyclic pyranopterin monophosphate synthase: moaC (CSHOW_2008).
(3) Precursor Z => Molybdopterin. Precursor Z + 2 Thiocarboxy-[sulfur-carrier protein] <=> Molybdopterin + 2 Sulfur-carrier protein (R09395, EC 2.8.1.12). Catalysed by molybdopterin synthase catalytic subunit: moaE (CSHOW_1767).
(4) Molybdopterin => Adenylated molybdopterin. ATP + Molybdopterin <=> Diphosphate + Adenylated molybdopterin (R09726, EC 2.7.7.75). Catalysed by molybdopterin adenylyltransferase: mogA (CSHOW_0908).
(5) Adenylated molybdopterin => Molybdoenzyme molybdenum cofactor. Adenylated molybdopterin + Molybdate <=> Molybdoenzyme molybdenum cofactor + AMP + H2O (R09735, EC 2.10.1.1). Catalysed by molybdopterin molybdotransferase: moeA1 (CSHOW_1014), moeA2 (CSHOW_1769).

## Menaquinone biosynthesis, modified futalosine pathway (module M00931, complete in this genome)
(1) Chorismate => 3-[(1-Carboxyvinyl)oxy]benzoate. Chorismate <=> 3-[(1-Carboxyvinyl)oxy]benzoate + H2O (R10666, EC 4.2.1.151). Catalysed by chorismate dehydratase: mqnA2 (CSHOW_1809).
(2) 3-[(1-Carboxyvinyl)oxy]benzoate => 6-Amino-6-deoxyfutalosine. S-Adenosyl-L-methionine + 3-[(1-Carboxyvinyl)oxy]benzoate + H2O <=> 6-Amino-6-deoxyfutalosine + L-Methionine + HCO3- (R10667, EC 2.5.1.120). Catalysed by aminodeoxyfutalosine synthase: CSHOW_1378.
(3) 6-Amino-6-deoxyfutalosine => Dehypoxanthine futalosine. 6-Amino-6-deoxyfutalosine + H2O <=> Dehypoxanthine futalosine + Adenine (R10668, EC 3.2.2.30). Catalysed by adenosylhomocysteine/aminodeoxyfutalosine nucleosidase: pfs (CSHOW_0369).
(4) Dehypoxanthine futalosine => Cyclic dehypoxanthine futalosine. Dehypoxanthine futalosine + S-Adenosyl-L-methionine <=> Cyclic dehypoxanthine futalosine + 5'-Deoxyadenosine + L-Methionine (R08588, EC 1.21.98.1). Catalysed by cyclic dehypoxanthinyl futalosine synthase: mqnC (CSHOW_0690).
(5) Cyclic dehypoxanthine futalosine => 1,4-Dihydroxy-6-naphthoate. Cyclic dehypoxanthine futalosine <=> 1,4-Dihydroxy-6-naphthoate + Glycerone (R08589, EC 4.1.99.29). Catalysed by 5,8-dihydroxy-2-naphthoate synthase: mqnD (CSHOW_1880).

## Adenine ribonucleotide biosynthesis, IMP => ADP,ATP (module M00049, complete in this genome)
(1) IMP => N6-(1,2-Dicarboxyethyl)-AMP. GTP + IMP + L-Aspartate <=> GDP + Orthophosphate + N6-(1,2-Dicarboxyethyl)-AMP (R01135, EC 6.3.4.4). Catalysed by adenylosuccinate synthase: purA (CSHOW_1744).
(2) N6-(1,2-Dicarboxyethyl)-AMP => AMP. N6-(1,2-Dicarboxyethyl)-AMP <=> Fumarate + AMP (R01083, EC 4.3.2.2). Catalysed by adenylosuccinate lyase: purB (CSHOW_0013).
(3) AMP => ADP. ATP + AMP <=> 2 ADP (R00127, EC 2.7.4.3). Catalysed by adenylate kinase: adk (CSHOW_0632).
(4) ADP => ATP. ATP + NDP <=> ADP + Nucleoside triphosphate (R00331, EC 2.7.4.6). Catalysed by nucleoside-diphosphate kinase: ndk.

## C1-unit interconversion, prokaryotes (module M00140, complete in this genome)
(1) Tetrahydrofolate => 5,10-Methylenetetrahydrofolate. 5,10-Methylenetetrahydrofolate + Glycine + H2O <=> Tetrahydrofolate + L-Serine (R00945, EC 2.1.2.1). Catalysed by glycine hydroxymethyltransferase: glyA (CSHOW_0534).
(2) 5,10-Methylenetetrahydrofolate <=> 5,10-Methenyltetrahydrofolate. 5,10-Methylenetetrahydrofolate + NADP+ <=> 5,10-Methenyltetrahydrofolate + NADPH (R01220, EC 1.5.1.5). Catalysed by methylenetetrahydrofolate dehydrogenase (NADP+) / methenyltetrahydrofolate cyclohydrolase: folD (CSHOW_0674).
(3) 5,10-Methenyltetrahydrofolate <=> 10-Formyltetrahydrofolate. 5,10-Methenyltetrahydrofolate + H2O <=> 10-Formyltetrahydrofolate + H+ (R01655, EC 3.5.4.9). Catalysed by methylenetetrahydrofolate dehydrogenase (NADP+) / methenyltetrahydrofolate cyclohydrolase: folD.
(4) 10-Formyltetrahydrofolate => Tetrahydrofolate. Tetrahydrofolate + Formate + ATP <=> ADP + Orthophosphate + 10-Formyltetrahydrofolate (R00943, EC 6.3.4.3). Catalysed by formate--tetrahydrofolate ligase: fhs (CSHOW_0319).

## Riboflavin biosynthesis, plants and bacteria, GTP => riboflavin/FMN/FAD (module M00125, partly present)
(1) GTP => 2,5-Diamino-6-(5-phospho-D-ribosylamino)pyrimidin-4(3H)-one. GTP + 4 H2O <=> Formate + 2,5-Diamino-6-(5-phospho-D-ribosylamino)pyrimidin-4(3H)-one + 2 Orthophosphate (R00425, EC 3.5.4.25). Catalysed by GTP cyclohydrolase II: ribA (CSHOW_0487); 3,4-dihydroxy 2-butanone 4-phosphate synthase / GTP cyclohydrolase II: ribAB (CSHOW_1075).
(2) 2,5-Diamino-6-(5-phospho-D-ribosylamino)pyrimidin-4(3H)-one => 5-Amino-6-(5'-phosphoribosylamino)uracil. 2,5-Diamino-6-(5-phospho-D-ribosylamino)pyrimidin-4(3H)-one + H2O <=> 5-Amino-6-(5'-phosphoribosylamino)uracil + Ammonia (R03459, EC 3.5.4.26). Catalysed by diaminohydroxyphosphoribosylaminopyrimidine deaminase / 5-amino-6-(5-phosphoribosylamino)uracil reductase: ribD (CSHOW_0389).
(3) 5-Amino-6-(5'-phosphoribosylamino)uracil => 5-Amino-6-(5'-phospho-D-ribitylamino)uracil. 5-Amino-6-(5'-phospho-D-ribitylamino)uracil + NADP+ <=> 5-Amino-6-(5'-phosphoribosylamino)uracil + NADPH + H+ (R03458, EC 1.1.1.193). Catalysed by diaminohydroxyphosphoribosylaminopyrimidine deaminase / 5-amino-6-(5-phosphoribosylamino)uracil reductase: ribD.
(4) 5-Amino-6-(5'-phospho-D-ribitylamino)uracil => 5-Amino-6-(1-D-ribitylamino)uracil. Reaction R07280. No gene is listed for this step.
(5) New starting compound: D-Ribulose 5-phosphate => L-3,4-Dihydroxybutan-2-one 4-phosphate. D-Ribulose 5-phosphate <=> L-3,4-Dihydroxybutan-2-one 4-phosphate + Formate (R07281, EC 4.1.99.12). Catalysed by 3,4-dihydroxy 2-butanone 4-phosphate synthase / GTP cyclohydrolase II: ribAB.
(6) 5-Amino-6-(1-D-ribitylamino)uracil + L-3,4-Dihydroxybutan-2-one 4-phosphate => 6,7-Dimethyl-8-(D-ribityl)lumazine. 5-Amino-6-(1-D-ribitylamino)uracil + L-3,4-Dihydroxybutan-2-one 4-phosphate <=> 6,7-Dimethyl-8-(D-ribityl)lumazine + 2 H2O + Orthophosphate (R04457, EC 2.5.1.78). Catalysed by 6,7-dimethyl-8-ribityllumazine synthase: ribH (CSHOW_1492).
(7) 6,7-Dimethyl-8-(D-ribityl)lumazine => Riboflavin. 2 6,7-Dimethyl-8-(D-ribityl)lumazine <=> Riboflavin + 5-Amino-6-(1-D-ribitylamino)uracil (R00066, EC 2.5.1.9). Catalysed by riboflavin synthase: ribE (CSHOW_1614).
(8) Riboflavin => FMN. ATP + Riboflavin <=> ADP + FMN (R00549, EC 2.7.1.26). Catalysed by riboflavin kinase / FMN adenylyltransferase: ribF (CSHOW_0776).
(9) FMN => FAD. ATP + FMN <=> Diphosphate + FAD (R00161, EC 2.7.7.2). Catalysed by riboflavin kinase / FMN adenylyltransferase: ribF.

## Pimeloyl-ACP biosynthesis, BioC-BioH pathway, malonyl-ACP => pimeloyl-ACP (module M00572, partly present)
(1) Malonyl-[acyl-carrier protein] => Malonyl-[acp] methyl ester. Reaction R09543. No gene is listed for this step.
(2) Malonyl-[acp] methyl ester => 3-Ketoglutaryl-[acp] methyl ester. Malonyl-[acp] methyl ester + Malonyl-[acyl-carrier protein] <=> 3-Ketoglutaryl-[acp] methyl ester + CO2 + Acyl-carrier protein (R10115, EC 2.3.1.179, 2.3.1.41). Catalysed by 3-oxoacyl-[acyl-carrier-protein] synthase I: CSHOW_1366; 3-oxoacyl-[acyl-carrier-protein] synthase II: CSHOW_1363, fabF (CSHOW_1642).
(3) 3-Ketoglutaryl-[acp] methyl ester => 3-Hydroxyglutaryl-[acp] methyl ester. 3-Ketoglutaryl-[acp] methyl ester + NADPH + H+ <=> 3-Hydroxyglutaryl-[acp] methyl ester + NADP+ (R10116, EC 1.1.1.100). Catalysed by 3-oxoacyl-[acyl-carrier protein] reductase: CSHOW_1364, fabG (CSHOW_1644).
(4) 3-Hydroxyglutaryl-[acp] methyl ester => Enoylglutaryl-[acp] methyl ester. 3-Hydroxyglutaryl-[acp] methyl ester <=> Enoylglutaryl-[acp] methyl ester + H2O (R10117, EC 4.2.1.59). Catalysed by 3-hydroxyacyl-[acyl-carrier-protein] dehydratase: fabZ (CSHOW_0229).
(5) Enoylglutaryl-[acp] methyl ester => Glutaryl-[acp] methyl ester. Enoylglutaryl-[acp] methyl ester + NADPH + H+ <=> Glutaryl-[acp] methyl ester + NADP+ (R10118, EC 1.3.1.10). Catalysed by enoyl-[acyl-carrier protein] reductase I: fabI (CSHOW_1589).
(6) Glutaryl-[acp] methyl ester => 3-Ketopimeloyl-[acp] methyl ester. Glutaryl-[acp] methyl ester + Malonyl-[acyl-carrier protein] <=> 3-Ketopimeloyl-[acp] methyl ester + CO2 + Acyl-carrier protein (R10119, EC 2.3.1.179, 2.3.1.41). Catalysed by 3-oxoacyl-[acyl-carrier-protein] synthase I: CSHOW_1366; 3-oxoacyl-[acyl-carrier-protein] synthase II: CSHOW_1363, fabF.
(7) 3-Ketopimeloyl-[acp] methyl ester => 3-Hydroxypimeloyl-[acp] methyl ester. 3-Ketopimeloyl-[acp] methyl ester + NADPH + H+ <=> 3-Hydroxypimeloyl-[acp] methyl ester + NADP+ (R10120, EC 1.1.1.100). Catalysed by 3-oxoacyl-[acyl-carrier protein] reductase: CSHOW_1364, fabG.
(8) 3-Hydroxypimeloyl-[acp] methyl ester => Enoylpimeloyl-[acp] methyl ester. 3-Hydroxypimeloyl-[acp] methyl ester <=> Enoylpimeloyl-[acp] methyl ester + H2O (R10121, EC 4.2.1.59). Catalysed by 3-hydroxyacyl-[acyl-carrier-protein] dehydratase: fabZ.
(9) Enoylpimeloyl-[acp] methyl ester => Pimeloyl-[acyl-carrier protein] methyl ester. Enoylpimeloyl-[acp] methyl ester + NADPH + H+ <=> Pimeloyl-[acyl-carrier protein] methyl ester + NADP+ (R10122, EC 1.3.1.10). Catalysed by enoyl-[acyl-carrier protein] reductase I: fabI.
(10) Pimeloyl-[acyl-carrier protein] methyl ester => Pimeloyl-[acyl-carrier protein]. Reaction R09725. No gene is listed for this step.

## Thiamine biosynthesis, prokaryotes, AIR (+ DXP/tyrosine) => TMP/TPP (module M00127, partly present)
(1) Sulfur-carrier protein => Adenylyl-[sulfur-carrier protein]. Sulfur-carrier protein + ATP <=> Adenylyl-[sulfur-carrier protein] + Diphosphate (R07459, EC 2.7.7.73). Catalysed by sulfur carrier protein ThiS adenylyltransferase: thiF (CSHOW_0391).
(2) Adenylyl-[sulfur-carrier protein] => Thiocarboxy-[sulfur-carrier protein]. Reaction R07461. No gene is listed for this step.
(3) New starting compound: L-Tyrosine => Iminoglycine. L-Tyrosine + S-Adenosyl-L-methionine + Reduced acceptor <=> Iminoglycine + 4-Cresol + 5'-Deoxyadenosine + L-Methionine + Acceptor (R10246, EC 4.1.99.19). Catalysed by 2-iminoacetate synthase: thiH (CSHOW_1348).
(4) 1-Deoxy-D-xylulose 5-phosphate + Iminoglycine + Thiocarboxy-[sulfur-carrier protein] => 2-[(2R,5Z)-2-Carboxy-4-methylthiazol-5(2H)-ylidene]ethyl phosphate. 1-Deoxy-D-xylulose 5-phosphate + Iminoglycine + Thiocarboxy-[sulfur-carrier protein] <=> 2-[(2R,5Z)-2-Carboxy-4-methylthiazol-5(2H)-ylidene]ethyl phosphate + Sulfur-carrier protein + 2 H2O (R10247, EC 2.8.1.10). Catalysed by thiazole synthase: thiG (CSHOW_1349).
(5) 2-[(2R,5Z)-2-Carboxy-4-methylthiazol-5(2H)-ylidene]ethyl phosphate => 2-(2-Carboxy-4-methylthiazol-5-yl)ethyl phosphate. Reaction R09977. No gene is listed for this step.
(6) New starting compound: Aminoimidazole ribotide => 4-Amino-2-methyl-5-(phosphooxymethyl)pyrimidine. Aminoimidazole ribotide + S-Adenosyl-L-methionine <=> 4-Amino-2-methyl-5-(phosphooxymethyl)pyrimidine + 5'-Deoxyadenosine + L-Methionine + Formate + CO (R03472, EC 4.1.99.17). Catalysed by phosphomethylpyrimidine synthase: thiC (CSHOW_1399).
(7) 4-Amino-2-methyl-5-(phosphooxymethyl)pyrimidine => 4-Amino-5-hydroxymethyl-2-methylpyrimidine diphosphate. ATP + 4-Amino-2-methyl-5-(phosphooxymethyl)pyrimidine <=> ADP + 4-Amino-5-hydroxymethyl-2-methylpyrimidine diphosphate (R04509, EC 2.7.4.7). Catalysed by hydroxymethylpyrimidine/phosphomethylpyrimidine kinase: CSHOW_0603, thiD (CSHOW_1940).
(8) 4-Amino-5-hydroxymethyl-2-methylpyrimidine diphosphate + 2-(2-Carboxy-4-methylthiazol-5-yl)ethyl phosphate => Thiamin monophosphate. 4-Amino-5-hydroxymethyl-2-methylpyrimidine diphosphate + 2-(2-Carboxy-4-methylthiazol-5-yl)ethyl phosphate <=> Thiamin monophosphate + Diphosphate + CO2 (R10712, EC 2.5.1.3). Catalysed by thiamine-phosphate pyrophosphorylase: thiE (CSHOW_0602).
(9) Thiamin monophosphate => Thiamin diphosphate. ATP + Thiamin monophosphate <=> ADP + Thiamin diphosphate (R00617, EC 2.7.4.16). Catalysed by thiamine-monophosphate kinase: thiL (CSHOW_1130).

## De novo pyrimidine biosynthesis, glutamine (+ PRPP) => UMP (module M00051, partly present)
(1) L-Glutamine => Carbamoyl phosphate. 2 ATP + L-Glutamine + HCO3- + H2O <=> 2 ADP + Orthophosphate + L-Glutamate + Carbamoyl phosphate (R00575, EC 6.3.5.5). Catalysed by carbamoyl-phosphate synthase large subunit: carB (CSHOW_0234); carbamoyl-phosphate synthase small subunit: carA (CSHOW_1740).
(2) Carbamoyl phosphate => N-Carbamoyl-L-aspartate. Carbamoyl phosphate + L-Aspartate <=> Orthophosphate + N-Carbamoyl-L-aspartate (R01397, EC 2.1.3.2). Catalysed by aspartate carbamoyltransferase catalytic subunit: pyrB (CSHOW_1097).
(3) N-Carbamoyl-L-aspartate => (S)-Dihydroorotate. (S)-Dihydroorotate + H2O <=> N-Carbamoyl-L-aspartate (R01993, EC 3.5.2.3). Catalysed by dihydroorotase: pyrC2 (CSHOW_1098).
(4) (S)-Dihydroorotate => Orotate. (S)-Dihydroorotate + Quinone <=> Orotate + Hydroquinone (R01868, EC 1.3.5.2). Catalysed by dihydroorotate dehydrogenase: pyrD (CSHOW_0959).
(5) Orotate + 5-Phospho-alpha-D-ribose 1-diphosphate => Orotidine 5'-phosphate. Orotidine 5'-phosphate + Diphosphate <=> Orotate + 5-Phospho-alpha-D-ribose 1-diphosphate (R01870, EC 2.4.2.10). Catalysed by orotate phosphoribosyltransferase: pyrE (CSHOW_1937).
(6) Orotidine 5'-phosphate => UMP. Orotidine 5'-phosphate <=> UMP + CO2 (R00965, EC 4.1.1.23). Catalysed by orotidine-5'-phosphate decarboxylase: pyrF (CSHOW_1490).

## Pantothenate biosynthesis, valine/L-aspartate => pantothenate (module M00119, partly present)
(1) L-Valine <=> 3-Methyl-2-oxobutanoic acid. L-Valine + 2-Oxoglutarate <=> 3-Methyl-2-oxobutanoic acid + L-Glutamate (R01214, EC 2.6.1.42). Catalysed by branched-chain amino acid aminotransferase: ilvE (CSHOW_0186).
(2) 3-Methyl-2-oxobutanoic acid => 2-Dehydropantoate. 5,10-Methylenetetrahydrofolate + 3-Methyl-2-oxobutanoic acid + H2O <=> Tetrahydrofolate + 2-Dehydropantoate (R01226, EC 2.1.2.11). Catalysed by 3-methyl-2-oxobutanoate hydroxymethyltransferase: panB (CSHOW_1447).
(3) 2-Dehydropantoate => (R)-Pantoate. Reaction R02472. No gene is listed for this step.
(4) New starting compound: L-Aspartate => beta-Alanine. L-Aspartate <=> beta-Alanine + CO2 (R00489, EC 4.1.1.11). Catalysed by aspartate 1-decarboxylase: panD (CSHOW_1955).
(5) (R)-Pantoate + beta-Alanine => Pantothenate. ATP + (R)-Pantoate + beta-Alanine <=> AMP + Diphosphate + Pantothenate (R02473, EC 6.3.2.1). Catalysed by pantoate--beta-alanine ligase: panC (CSHOW_1577).

## Further reactions
  1,4-Dihydroxy-2-naphthoate + all-trans-Polyprenyl diphosphate => Demethylmenaquinol. all-trans-Polyprenyl diphosphate + 1,4-Dihydroxy-2-naphthoate <=> Demethylmenaquinol + Diphosphate + CO2 (R10757, EC 2.5.1.74). Catalysed by 1,4-dihydroxy-2-naphthoate polyprenyltransferase: CSHOW_0243.
  Demethylmenaquinol => Menaquinol. Demethylmenaquinol + S-Adenosyl-L-methionine <=> Menaquinol + S-Adenosyl-L-homocysteine (R09736, EC 2.1.1.163). Catalysed by demethylmenaquinone methyltransferase / 2-methoxy-6-polyprenyl-1,4-benzoquinol methylase: ubiE (CSHOW_0282).
  4-Hydroxybenzoate + all-trans-Polyprenyl diphosphate => 4-Hydroxy-3-polyprenylbenzoate. all-trans-Polyprenyl diphosphate + 4-Hydroxybenzoate <=> 4-Hydroxy-3-polyprenylbenzoate + Diphosphate (R05000, EC 2.5.1.39). Catalysed by 4-hydroxybenzoate polyprenyltransferase: ubiA (CSHOW_0226).
  4-Hydroxy-3-polyprenylbenzoate => 2-Polyprenylphenol. 2-Polyprenylphenol + CO2 <=> 4-Hydroxy-3-polyprenylbenzoate (R04985, EC 4.1.1.98). Catalysed by 4-hydroxy-3-polyprenylbenzoate decarboxylase: menA (CSHOW_1131); flavin prenyltransferase: ubiX (CSHOW_1011).
  2-Methoxy-6-all-trans-polyprenyl-1,4-benzoquinol => 5-Methoxy-2-methyl-3-(all-trans-polyprenyl)benzene-1,4-diol. S-Adenosyl-L-methionine + 2-Methoxy-6-all-trans-polyprenyl-1,4-benzoquinol <=> S-Adenosyl-L-homocysteine + 5-Methoxy-2-methyl-3-(all-trans-polyprenyl)benzene-1,4-diol (R09737, EC 2.1.1.201). Catalysed by demethylmenaquinone methyltransferase / 2-methoxy-6-polyprenyl-1,4-benzoquinol methylase: ubiE.
  Coproporphyrin III => Fe-coproporphyrin III. Fe-coproporphyrin III + 2 H+ <=> Coproporphyrin III + Fe2+ (R11329, EC 4.99.1.9). Catalysed by protoporphyrin/coproporphyrin ferrochelatase: hemH.
  Nicotinate D-ribonucleotide => Deamino-NAD+. ATP + Nicotinate D-ribonucleotide <=> Diphosphate + Deamino-NAD+ (R03005, EC 2.7.7.18). Catalysed by nicotinate-nucleotide adenylyltransferase: nadD (CSHOW_1593).
  Deamino-NAD+ => NAD+. ATP + Deamino-NAD+ + Ammonia <=> AMP + Diphosphate + NAD+ (R00189, EC 6.3.1.5). Catalysed by NAD+ synthase: nadE (CSHOW_0801).
  7,8-Dihydroneopterin => 6-(Hydroxymethyl)-7,8-dihydropterin. 7,8-Dihydroneopterin <=> Glycolaldehyde + 6-(Hydroxymethyl)-7,8-dihydropterin (R03504, EC 4.1.2.25). Catalysed by 7,8-dihydroneopterin aldolase/epimerase/oxygenase: folB (CSHOW_0298).
  6-(Hydroxymethyl)-7,8-dihydropterin => Dihydropteroate. 6-(Hydroxymethyl)-7,8-dihydropterin + 4-Aminobenzoate <=> Dihydropteroate + H2O (R03066, EC 2.5.1.15). Catalysed by dihydropteroate synthase: folP (CSHOW_0773).
  6-Hydroxymethyl-7,8-dihydropterin diphosphate => Dihydropteroate. 6-Hydroxymethyl-7,8-dihydropterin diphosphate + 4-Aminobenzoate <=> Diphosphate + Dihydropteroate (R03067, EC 2.5.1.15). Catalysed by dihydropteroate synthase: folP.
  Dihydropteroate => Dihydrofolate. ATP + Dihydropteroate + L-Glutamate <=> ADP + Orthophosphate + Dihydrofolate (R02237, EC 6.3.2.12, 6.3.2.17). Catalysed by dihydrofolate synthase / folylpolyglutamate synthase: folC (CSHOW_1283).
  D-Glucose 1-phosphate => UDP-glucose. UTP + D-Glucose 1-phosphate <=> Diphosphate + UDP-glucose (R00289, EC 2.7.7.9). Catalysed by UTP--glucose-1-phosphate uridylyltransferase: galU (CSHOW_1426).
  UDP-glucose => UDP-glucuronate. UDP-glucose + H2O + 2 NAD+ <=> UDP-glucuronate + 2 NADH + 2 H+ (R00286, EC 1.1.1.22). Catalysed by UDPglucose 6-dehydrogenase: ugd (CSHOW_1526).
  2-Oxo-3-hydroxy-4-phosphobutanoate <=> O-Phospho-4-hydroxy-L-threonine. O-Phospho-4-hydroxy-L-threonine + 2-Oxoglutarate <=> 2-Oxo-3-hydroxy-4-phosphobutanoate + L-Glutamate (R05085, EC 2.6.1.52). Catalysed by phosphoserine aminotransferase: serC (CSHOW_0284).
  Dethiobiotin => Biotin. Dethiobiotin + Sulfur donor + 2 S-Adenosyl-L-methionine + 2 e- + 2 H+ <=> Biotin + 2 L-Methionine + 2 5'-Deoxyadenosine (R01078, EC 2.8.1.6). Catalysed by biotin synthase: bioB (CSHOW_1854).
  6-Amino-6-deoxyfutalosine => Futalosine. 6-Amino-6-deoxyfutalosine + H2O <=> Futalosine + Ammonia (R10695, EC 3.5.4.40). Catalysed by aminodeoxyfutalosine deaminase: CSHOW_0395.
  3-Aminopropanal => beta-Alanine. 3-Aminopropanal + NAD+ + H2O <=> beta-Alanine + NADH + H+ (R00904, EC 1.2.1.3). Catalysed by aldehyde dehydrogenase (NAD+): aldB (CSHOW_0173).
  GTP => 7,8-Dihydroneopterin 3'-triphosphate. GTP + H2O <=> 7,8-Dihydroneopterin 3'-triphosphate + Formate (R00424, EC 3.5.4.16). Catalysed by GTP cyclohydrolase IA: folE (CSHOW_0131); GTP cyclohydrolase I: CSHOW_0711.
  7,8-Dihydroneopterin 3'-triphosphate => 6-Pyruvoyltetrahydropterin. 7,8-Dihydroneopterin 3'-triphosphate <=> 6-Pyruvoyltetrahydropterin + Triphosphate (R04286, EC 4.2.3.12). Catalysed by 6-pyruvoyltetrahydropterin/6-carboxytetrahydropterin synthase: queD (CSHOW_0221).
  4-Methyl-5-(2-phosphooxyethyl)thiazole + 4-Amino-5-hydroxymethyl-2-methylpyrimidine diphosphate => Thiamin monophosphate. 4-Amino-5-hydroxymethyl-2-methylpyrimidine diphosphate + 4-Methyl-5-(2-phosphooxyethyl)thiazole <=> Diphosphate + Thiamin monophosphate (R03223, EC 2.5.1.3). Catalysed by thiamine-phosphate pyrophosphorylase: thiE.
  NAD+ => NADP+. ATP + NAD+ <=> ADP + NADP+ (R00104, EC 2.7.1.23). Catalysed by NAD+ kinase: ppnK (CSHOW_0634).
  Tetrahydrofolate <=> THF-L-glutamate. ATP + Tetrahydrofolate + L-Glutamate <=> ADP + Orthophosphate + THF-L-glutamate (R00942, EC 6.3.2.17). Catalysed by dihydrofolate synthase / folylpolyglutamate synthase: folC.
  UDP-glucuronate <=> UDP-D-galacturonate (R01385, EC 5.1.3.6). Catalysed by UDP-glucuronate 4-epimerase: CSHOW_1529.
  4-Amino-5-hydroxymethyl-2-methylpyrimidine => 4-Amino-2-methyl-5-(phosphooxymethyl)pyrimidine. ATP + 4-Amino-5-hydroxymethyl-2-methylpyrimidine <=> ADP + 4-Amino-2-methyl-5-(phosphooxymethyl)pyrimidine (R03471, EC 2.7.1.49). Catalysed by hydroxymethylpyrimidine/phosphomethylpyrimidine kinase: CSHOW_0603, thiD.
  L-Methionine => S-Adenosyl-L-methionine. Orthophosphate + Diphosphate + S-Adenosyl-L-methionine <=> ATP + L-Methionine + H2O (R00177, EC 2.5.1.6). Catalysed by S-adenosylmethionine synthetase: metK (CSHOW_1293).
  Nicotinate => Nicotinate D-ribonucleotide. Nicotinate D-ribonucleotide + Diphosphate + ADP + Orthophosphate <=> Nicotinate + 5-Phospho-alpha-D-ribose 1-diphosphate + ATP + H2O + H+ (R01724, EC 6.3.4.21). Catalysed by nicotinate phosphoribosyltransferase: pncBI (CSHOW_1487).
  L-Cysteine => [Enzyme]-S-sulfanylcysteine. [Enzyme]-cysteine + L-Cysteine <=> [Enzyme]-S-sulfanylcysteine + L-Alanine (R07460, EC 2.8.1.7). Catalysed by cysteine desulfurase: iscS (CSHOW_0127).
  THF-polyglutamate <=> THF-polyglutamate. ATP + THF-polyglutamate(n) + L-Glutamate <=> ADP + Orthophosphate + THF-polyglutamate(n+1) (R04241, EC 6.3.2.17). Catalysed by dihydrofolate synthase / folylpolyglutamate synthase: folC.

## Other genes on the map
  folK (CSHOW_0398): 6-hydroxymethyl-7,8-dihydropterin pyrophosphokinase [K00950; EC 2.7.6.3]

## Modules complete in this genome
  Adenine ribonucleotide biosynthesis, IMP => ADP,ATP (M00049)
  Pyrimidine ribonucleotide biosynthesis, UMP => UDP/UTP,CDP/CTP (M00052)
  C1-unit interconversion, prokaryotes (M00140)
  Coenzyme A biosynthesis, pantothenate => CoA (M00120)
  Heme biosynthesis, plants and bacteria, glutamate => heme (M00121)
  Molybdenum cofactor biosynthesis, GTP => molybdenum cofactor (M00880)
  Menaquinone biosynthesis, modified futalosine pathway (M00931)
